Riboflavin metabolism in Mycoplasmoides pneumoniae 85138
Subsystem of 1263760.3 (emmamglass/Bacterial_Pathogens_GENRE_Database), a genome-scale metabolic model of Mycoplasmoides pneumoniae 85138. It holds 4 reactions and 5 genes.
The model file names no subsystems; reactions are grouped by the subsystem or pathway that their identifiers have in BiGG, VMH, KEGG or MetaCyc, so a group may be only a fragment of its pathway.
The model names genes by KEGG entries, such as clt:CM240_0372. These are probably homologs, not this organism's own genes.

reaction | equation | compartment | EC | gene rule | PMID
5-amino-6-(5-phosphoribitylamino)uracil phosphatase | 5-Amino-6--5-phosphoribitylaminouracil + H2O => 4--1-D-Ribitylamino-5-aminouracil + Phosphate | cytosol | 3.1.3.-, 3.1.3.104 | clt:CM240_0372 or sje:AAV35_001515 or tap:GZ22_01095 or mgly:NCTC10194_00455 | -
ATP:riboflavin 5'-phosphotransferase | Riboflavin + ATP <=> FMN + ADP | cytosol | 2.7.1.26 | mpn:MPN158 | -
ATP:FMN adenylyltransferase | ATP + FMN => FAD + PPi | cytosol | 2.7.7.2 | mpn:MPN158 | -
FAD nucleotidohydrolase | FAD + H2O => FMN + AMP + 2 H+ | cytosol | 3.6.1.18, 3.6.1.9 | - | -

Genes: clt:CM240_0372, sje:AAV35_001515, tap:GZ22_01095, mgly:NCTC10194_00455, mpn:MPN158